iYL1228 strain model KP9723, a genome-scale metabolic model of Klebsiella pneumoniae strain KP9723: subsystems with one or two reactions

Glycerolipid Metabolism
1. Glycerol dehydratase (GLYCDH), EC 4.2.1.30
   Glycerol → 3-Hydroxypropanal + H2O  (cytosol)
   Genes: (dhaB3 [KPN_03487] and dhaB2 [KPN_03488] and dhaB1 [KPN_03489]) or (pduD [KPN_03206] and pduC [KPN_03205] and pduE [KPN_03207])
2. 1,3-propanediol dehydrogenase (13PPDH), EC 1.1.1.202
   3-Hydroxypropanal + H+ + Nicotinamide adenine dinucleotide - reduced → 1,3-Propanediol + Nicotinamide adenine dinucleotide  (cytosol)
   Genes: dhaT [KPN_03491]

Butanoate Metabolism
1. Acetolactate decarboxylase (ACLDC), EC 4.1.1.5
   (S)-2-Acetolactate + H+ → R Acetoin C4H8O2 + CO2  (cytosol)
   Genes: KPN_02059
2. R R  butanediol dehydrogenase (BTDD_RR), EC 1.1.1.4
   R R 2 3 Butanediol C4H10O2 + Nicotinamide adenine dinucleotide ⇌ R Acetoin C4H8O2 + H+ + Nicotinamide adenine dinucleotide - reduced  (cytosol)

Amino acid, ala
1. L-alanine transaminase (ALATA_L), EC 2.6.1.2
   2-Oxoglutarate + L-Alanine ⇌ L-Glutamate + Pyruvate  (cytosol)

Tranport
1. Benzoate transport (diffusion) (BZt)
   Benzoate [extracellular space] ⇌ Benzoate [cytosol]
   Genes: KPN_SPONT
2. Protoheme transport irreversible out via diffusion (periplasm to extracellular) (PHEMEtiex)
   Protoheme C34H30FeN4O4 [periplasm] → Protoheme C34H30FeN4O4 [extracellular space]

Alanine Aspartate Metabolism
1. D-Amino acid dehydrogenase (DAAD), EC 1.4.99.1
   D-Alanine + Flavin adenine dinucleotide oxidized + H2O → Flavin adenine dinucleotide reduced + Ammonium + Pyruvate  (cytosol)
   Genes: dadA [KPN_02309]

Transport, Extracellular
1. Ethanolamine transport via diffusion  extracellular (ETHAt)
   Ethanolamine [extracellular space] ⇌ Ethanolamine [cytosol]
   Genes: KPN_02768

Glutamate metabolism
1. Glutamine synthetase (GLNS), EC 6.3.1.2
   ATP C10H12N5O13P3 + L-Glutamate + Ammonium → ADP C10H12N5O10P2 + L-Glutamine + H+ + Phosphate  (cytosol)
   Genes: glnA [KPN_04178] or KPN_01021

Glyoxylate Metabolism
1. Glycolate dehydrogenase (NAD) (GLYCLTDx), EC 1.1.1.26, 1.1.1.29, 1.1.1.79
   Glyoxylate + H+ + Nicotinamide adenine dinucleotide - reduced → Glycolate C2H3O3 + Nicotinamide adenine dinucleotide  (cytosol)
   Genes: ycdW [KPN_01056] or tkrA [KPN_03915]
2. Glycolate dehydrogenase (NADP) (GLYCLTDy), EC 1.1.1.79
   Glyoxylate + H+ + Nicotinamide adenine dinucleotide phosphate - reduced → Glycolate C2H3O3 + Nicotinamide adenine dinucleotide phosphate  (cytosol)
   Genes: ycdW [KPN_01056] or tkrA [KPN_03915]

Purine Metabolism, Transport
1. Guanine transport via diffusion (periplasm) (GUAtpp)
   Guanine [periplasm] ⇌ Guanine [cytosol]
   Genes: KPN_01664

Glycerolipid metabolism
1. Lacaldehyde reductase (R-propane-1,2-diol forming) (LCARR), EC 1.1.1.77
   H+ + D-Lactaldehyde + Nicotinamide adenine dinucleotide - reduced → (R)-Propane-1,2-diol + Nicotinamide adenine dinucleotide  (cytosol)
   Genes: fucO [KPN_03150]
2. Lacaldehyde reductase (S-propane-1,2-diol forming) (LCARS), EC 1.1.1.77
   H+ + L-Lactaldehyde + Nicotinamide adenine dinucleotide - reduced → (S)-Propane-1,2-diol + Nicotinamide adenine dinucleotide  (cytosol)
   Genes: fucO [KPN_03150]

Riboflavin Metabolism
1. Pyrimidine phosphatase (PMDPHT), EC 3.1.3.-, 3.1.3.104
   5-Amino-6-(5'-phosphoribitylamino)uracil + H2O → 4-(1-D-Ribitylamino)-5-aminouracil + Phosphate  (cytosol)
   Genes: aceK [KPN_04397]

Nucleotide Metabolism
1. Thymine transport out via proton antiport (periplasm) (THYMt3pp)
   H+ [periplasm] + Thymine C5H6N2O2 [cytosol] → H+ [cytosol] + Thymine C5H6N2O2 [periplasm]

Thiamine Metabolism
1. Thiaminase (TMN), EC 3.5.99.2
   H2O + Thiamin → 4-Amino-5-hydroxymethyl-2-methylpyrimidine + 4-Methyl-5-(2-hydroxyethyl)-thiazole + H+  (cytosol)
   Genes: KPN_01799

Tryptophan metabolism
1. Tryptophan transaminase (TRPTA), EC 2.6.1.27
   2-Oxoglutarate + L-Tryptophan ⇌ L-Glutamate + Indolepyruvate C11H8NO3  (cytosol)
   Genes: KPN_01365 or tyrB [KPN_04441]

Urea Cycle
1. Urease (UREA), EC 3.5.1.5
   H2O + 2 H+ + Urea CH4N2O → CO2 + 2 Ammonium  (cytosol)
   Genes: KPN_03466 and KPN_03467 and KPN_03465